Glycine, serine, alanine, and threonine metabolism in an organism or community that the file does not name
Subsystem of bin_15_metaspades (gzampieri/coco_paper), a genome-scale metabolic model of an organism or community that the file does not name. It holds 4 reactions and 2 genes.
The model file names no subsystems; reactions are grouped by the subsystem or pathway that their identifiers have in BiGG, VMH, KEGG or MetaCyc, so a group may be only a fragment of its pathway.

reaction | equation | compartment | EC | gene rule | PMID
Glycine C acetyltransferase  irreversible | L-2-Amino-3-oxobutanoate + CoA -> Acetyl-CoA + Glycine | cytosol | 2.3.1.37 | bin_15_metaspades__19_1 | -
HSDx | L-Homoserine + NAD+ <-> L-Aspartate 4-semialdehyde + H+ + NADH | cytosol | 1.1.1.3 | - | -
L-allo-Threonine Aldolase | L-Allo-threonine -> Acetaldehyde + Glycine | cytosol | 4.1.2.5 | bin_15_metaspades__6_3 | -
Threonine aldolase | L-Threonine -> Acetaldehyde + Glycine | cytosol | 4.1.2.5 | bin_15_metaspades__6_3 | -

Genes: bin_15_metaspades__19_1, bin_15_metaspades__6_3